KBase model GCF_000212675.2: Transport
Organism: Desulfocurvibacter africanus subsp. africanus str. Walvis Bay
47 reactions and 31 genes.
The model file names no subsystems; reactions are grouped by the subsystem or pathway that their identifiers have in BiGG, VMH, KEGG or MetaCyc, so a group may be only a fragment of its pathway.

reaction | equation | compartment | EC | gene rule | PMID
Lead (Pb+2) ABC transporter | H2O [cytosol] + ATP [cytosol] + Pb [cytosol] → ADP [cytosol] + Phosphate [cytosol] + H+ [cytosol] + Pb [extracellular space] | several | - | DESAF_RS09720 and DESAF_RS04625 and DESAF_RS12790 and DESAF_RS18655 | -
oligopeptide-transporting ATPase | H2O [cytosol] + ATP [cytosol] + L-alanylglycine [extracellular space] → ADP [cytosol] + Phosphate [cytosol] + H+ [cytosol] + L-alanylglycine [cytosol] | several | 3.6.3.23, 3.A.1.5.- | (DESAF_RS11650 and DESAF_RS04105) or (DESAF_RS04100 and DESAF_RS11655) or (DESAF_RS04085 and DESAF_RS07460) or DESAF_RS12260 | -
Dipeptide transport via ABC system (ala-thr) | H2O [cytosol] + ATP [cytosol] + ala-L-Thr-L [extracellular space] → ADP [cytosol] + Phosphate [cytosol] + H+ [cytosol] + ala-L-Thr-L [cytosol] | several | 3.A.1.5.- | (DESAF_RS11650 and DESAF_RS04105) or (DESAF_RS04100 and DESAF_RS11655) or (DESAF_RS04085 and DESAF_RS07460) or DESAF_RS12260 | -
phosphate ABC transporter permease protein | PPi [cytosol] + H+ [cytosol] → PPi [extracellular space] + H+ [extracellular space] | several | - | DESAF_RS05280 | -
Dipeptide transport via ABC system (ala-glu) | H2O [cytosol] + ATP [cytosol] + ala-L-glu-L [extracellular space] → ADP [cytosol] + Phosphate [cytosol] + H+ [cytosol] + ala-L-glu-L [cytosol] | several | 3.A.1.5.- | (DESAF_RS11650 and DESAF_RS04105) or (DESAF_RS04100 and DESAF_RS11655) or (DESAF_RS04085 and DESAF_RS07460) or DESAF_RS12260 | -
salicin transport via PEP:Pyr PTS | Phosphoenolpyruvate [cytosol] + Salicin [extracellular space] ⇌ Pyruvate [cytosol] + Salicin-6P [cytosol] | several | - | DESAF_RS07985 | -
oligopeptide-transporting ATPase | H2O [cytosol] + ATP [cytosol] + Cys-Gly [extracellular space] → ADP [cytosol] + Phosphate [cytosol] + H+ [cytosol] + Cys-Gly [cytosol] | several | 3.6.3.23, 3.A.1.5.- | (DESAF_RS11650 and DESAF_RS04105) or (DESAF_RS04100 and DESAF_RS11655) or (DESAF_RS04085 and DESAF_RS07460) or DESAF_RS12260 | -
Ammonia transport via diffusion | NH3 [extracellular space] ⇌ NH3 [cytosol] | several | - | DESAF_RS07765 and DESAF_RS06455 and DESAF_RS09420 | -
hexanesulfonate transport via ABC system | H2O [cytosol] + ATP [cytosol] + hexanesulfonate [extracellular space] → ADP [cytosol] + Phosphate [cytosol] + H+ [cytosol] + hexanesulfonate [cytosol] | several | - | DESAF_RS07790 | -
oligopeptide-transporting ATPase | H2O [cytosol] + ATP [cytosol] + Gly-Met [extracellular space] → ADP [cytosol] + Phosphate [cytosol] + H+ [cytosol] + Gly-Met [cytosol] | several | 3.6.3.23, 3.A.1.5.- | (DESAF_RS11650 and DESAF_RS04105) or (DESAF_RS04100 and DESAF_RS11655) or (DESAF_RS04085 and DESAF_RS07460) or DESAF_RS12260 | -
cytochrome oxidase bo3 (ubiquinol-8: 2.5 protons) | 0.5 O2 [cytosol] + 2.5 H+ [cytosol] + Ubiquinol-8 [cytosol] → H2O [cytosol] + 2.5 H+ [extracellular space] + Ubiquinone-8 [cytosol] | several | - | DESAF_RS02665 and DESAF_RS02660 | -
Hexadecanoate transport via proton symport | H+ [extracellular space] + Palmitate [extracellular space] ⇌ H+ [cytosol] + Palmitate [cytosol] | several | - | DESAF_RS01070 | -
oligopeptide-transporting ATPase | H2O [cytosol] + ATP [cytosol] + ala-L-asp-L [extracellular space] → ADP [cytosol] + Phosphate [cytosol] + H+ [cytosol] + ala-L-asp-L [cytosol] | several | 3.6.3.23, 3.A.1.5.- | (DESAF_RS11650 and DESAF_RS04105) or (DESAF_RS04100 and DESAF_RS11655) or (DESAF_RS04085 and DESAF_RS07460) or DESAF_RS12260 | -
Gly-Phe ABC transporters | H2O [cytosol] + ATP [cytosol] + Gly-Phe [extracellular space] → ADP [cytosol] + Phosphate [cytosol] + H+ [cytosol] + Gly-Phe [cytosol] | several | 3.A.1.5.- | (DESAF_RS11650 and DESAF_RS04105) or (DESAF_RS04100 and DESAF_RS11655) or (DESAF_RS04085 and DESAF_RS07460) or DESAF_RS12260 | -
Butyro-betaine ABC transport | H2O [cytosol] + ATP [cytosol] + Butyro-betaine [extracellular space] → ADP [cytosol] + Phosphate [cytosol] + H+ [cytosol] + Butyro-betaine [cytosol] | several | - | DESAF_RS12945 and DESAF_RS12935 and DESAF_RS12940 | -
Gly-Cys ABC transporters | H2O [cytosol] + ATP [cytosol] + Gly-Cys [extracellular space] → ADP [cytosol] + Phosphate [cytosol] + H+ [cytosol] + Gly-Cys [cytosol] | several | 3.A.1.5.- | (DESAF_RS11650 and DESAF_RS04105) or (DESAF_RS04100 and DESAF_RS11655) or (DESAF_RS04085 and DESAF_RS07460) or DESAF_RS12260 | -
oligopeptide-transporting ATPase | H2O [cytosol] + ATP [cytosol] + Gly-Gln [extracellular space] → ADP [cytosol] + Phosphate [cytosol] + H+ [cytosol] + Gly-Gln [cytosol] | several | 3.6.3.23, 3.A.1.5.- | (DESAF_RS11650 and DESAF_RS04105) or (DESAF_RS04100 and DESAF_RS11655) or (DESAF_RS04085 and DESAF_RS07460) or DESAF_RS12260 | -
ATP phosphohydrolase (vitamin B12-importing) | H2O [cytosol] + ATP [cytosol] + Vitamin B12r [extracellular space] → ADP [cytosol] + Phosphate [cytosol] + H+ [cytosol] + Vitamin B12r [cytosol] | several | 3.6.3.33 | DESAF_RS00765 and DESAF_RS00755 | -
Arsenate transporter | Arsenate [cytosol] → Arsenate [extracellular space] | several | - | DESAF_RS01815 | -
Inorganic phosphate transporter | Phosphate [cytosol] + H+ [cytosol] → Phosphate [extracellular space] + H+ [extracellular space] | several | 2.A.20.-.- | DESAF_RS05280 | -
Gly-Try ABC transporters | H2O [cytosol] + ATP [cytosol] + Gly-Tyr [extracellular space] → ADP [cytosol] + Phosphate [cytosol] + H+ [cytosol] + Gly-Tyr [cytosol] | several | 3.A.1.5.- | (DESAF_RS11650 and DESAF_RS04105) or (DESAF_RS04100 and DESAF_RS11655) or (DESAF_RS04085 and DESAF_RS07460) or DESAF_RS12260 | -
Tetradecanoate transport via proton symport | H+ [extracellular space] + Myristic acid [extracellular space] ⇌ H+ [cytosol] + Myristic acid [cytosol] | several | - | DESAF_RS01070 | -
cobalt transport in/out via permease (no H+) | Co2+ [cytosol] ⇌ Co2+ [extracellular space] | several | - | DESAF_RS07100 | -
arsenobetaine transport in via ABC system | H2O [cytosol] + ATP [cytosol] + ARSENOBETAINE [extracellular space] → ADP [cytosol] + Phosphate [cytosol] + H+ [cytosol] + ARSENOBETAINE [cytosol] | several | - | DESAF_RS12945 and DESAF_RS12935 and DESAF_RS12940 | -
chlorideion transport out via diffusion | Cl- [cytosol] ⇌ Cl- [extracellular space] | several | - | DESAF_RS06530 | -
oligopeptide-transporting ATPase | H2O [cytosol] + ATP [cytosol] + Ala-Leu [extracellular space] → ADP [cytosol] + Phosphate [cytosol] + H+ [cytosol] + Ala-Leu [cytosol] | several | 3.6.3.23, 3.A.1.5.- | (DESAF_RS11650 and DESAF_RS04105) or (DESAF_RS04100 and DESAF_RS11655) or (DESAF_RS04085 and DESAF_RS07460) or DESAF_RS12260 | -
cysteate transport via ABC system | H2O [cytosol] + ATP [cytosol] + L-Cysteate [extracellular space] → ADP [cytosol] + Phosphate [cytosol] + H+ [cytosol] + L-Cysteate [cytosol] | several | - | DESAF_RS07790 | -
oligopeptide-transporting ATPase | H2O [cytosol] + ATP [cytosol] + gly-asp-L [extracellular space] → ADP [cytosol] + Phosphate [cytosol] + H+ [cytosol] + gly-asp-L [cytosol] | several | 3.6.3.23 | (DESAF_RS11650 and DESAF_RS04105) or (DESAF_RS04100 and DESAF_RS11655) or (DESAF_RS04085 and DESAF_RS07460) or DESAF_RS12260 | -
MOPS transport via ABC system | H2O [cytosol] + ATP [cytosol] + MOPS [extracellular space] → ADP [cytosol] + Phosphate [cytosol] + H+ [cytosol] + MOPS [cytosol] | several | - | DESAF_RS07790 | -
Dipeptide transport via ABC system (gly-pro-L) | H2O [cytosol] + ATP [cytosol] + gly-pro-L [extracellular space] → ADP [cytosol] + Phosphate [cytosol] + H+ [cytosol] + gly-pro-L [cytosol] | several | 3.A.1.5.- | (DESAF_RS11650 and DESAF_RS04105) or (DESAF_RS04100 and DESAF_RS11655) or (DESAF_RS04085 and DESAF_RS07460) or DESAF_RS12260 | -
sulfate transport in via proton symport | Sulfate [extracellular space] + H+ [extracellular space] ⇌ Sulfate [cytosol] + H+ [cytosol] | several | 2.A.53.-.- | DESAF_RS07935 | -
Gly-Leu ABC transporters | H2O [cytosol] + ATP [cytosol] + Gly-Leu [extracellular space] → ADP [cytosol] + Phosphate [cytosol] + H+ [cytosol] + Gly-Leu [cytosol] | several | 3.A.1.5.- | (DESAF_RS11650 and DESAF_RS04105) or (DESAF_RS04100 and DESAF_RS11655) or (DESAF_RS04085 and DESAF_RS07460) or DESAF_RS12260 | -
Biotin ABC transporter | H2O [cytosol] + ATP [cytosol] + BIOT [extracellular space] → ADP [cytosol] + Phosphate [cytosol] + H+ [cytosol] + BIOT [cytosol] | several | - | DESAF_RS16480 | -
O2 transport via diffusion | O2 [extracellular space] ⇌ O2 [cytosol] | several | - | - | -
Vitamin ABC transport | H2O [cytosol] + ATP [cytosol] + Vitamin B12 [extracellular space] → ADP [cytosol] + Phosphate [cytosol] + H+ [cytosol] + Vitamin B12 [cytosol] | several | - | DESAF_RS00765 and DESAF_RS00755 | -
Dipeptide transport via ABC system (gly-glu) | H2O [cytosol] + ATP [cytosol] + gly-glu-L [extracellular space] → ADP [cytosol] + Phosphate [cytosol] + H+ [cytosol] + gly-glu-L [cytosol] | several | - | (DESAF_RS11650 and DESAF_RS04105) or (DESAF_RS04100 and DESAF_RS11655) or (DESAF_RS04085 and DESAF_RS07460) or DESAF_RS12260 | -
oligopeptide-transporting ATPase | H2O [cytosol] + ATP [cytosol] + Ala-Gln [extracellular space] → ADP [cytosol] + Phosphate [cytosol] + H+ [cytosol] + Ala-Gln [cytosol] | several | 3.6.3.23, 3.A.1.5.- | (DESAF_RS11650 and DESAF_RS04105) or (DESAF_RS04100 and DESAF_RS11655) or (DESAF_RS04085 and DESAF_RS07460) or DESAF_RS12260 | -
Uracil permease | H+ [extracellular space] + Uracil [extracellular space] ⇌ H+ [cytosol] + Uracil [cytosol] | several | 2.A.40.-.- | DESAF_RS16145 | -
Dipeptide transport via ABC system (met-ala) | H2O [cytosol] + ATP [cytosol] + met-L-ala-L [extracellular space] → ADP [cytosol] + Phosphate [cytosol] + H+ [cytosol] + met-L-ala-L [cytosol] | several | 3.A.1.5.- | (DESAF_RS11650 and DESAF_RS04105) or (DESAF_RS04100 and DESAF_RS11655) or (DESAF_RS04085 and DESAF_RS07460) or DESAF_RS12260 | -
Dipeptide transport via ABC system (gly-asn) | H2O [cytosol] + ATP [cytosol] + gly-asn-L [extracellular space] → ADP [cytosol] + Phosphate [cytosol] + H+ [cytosol] + gly-asn-L [cytosol] | several | 3.A.1.5.- | (DESAF_RS11650 and DESAF_RS04105) or (DESAF_RS04100 and DESAF_RS11655) or (DESAF_RS04085 and DESAF_RS07460) or DESAF_RS12260 | -
Octadecanoate transport via proton symport | H+ [extracellular space] + ocdca [extracellular space] ⇌ H+ [cytosol] + ocdca [cytosol] | several | - | DESAF_RS01070 | -
oligopeptide-transporting ATPase | H2O [cytosol] + ATP [cytosol] + Ala-His [extracellular space] → ADP [cytosol] + Phosphate [cytosol] + H+ [cytosol] + Ala-His [cytosol] | several | 3.6.3.23, 3.A.1.5.- | (DESAF_RS11650 and DESAF_RS04105) or (DESAF_RS04100 and DESAF_RS11655) or (DESAF_RS04085 and DESAF_RS07460) or DESAF_RS12260 | -
CO2 transporter via diffusion | CO2 [extracellular space] ⇌ CO2 [cytosol] | several | - | - | -
Copper transport via ABC system | H2O [cytosol] + ATP [cytosol] + Cu2+ [extracellular space] → ADP [cytosol] + Phosphate [cytosol] + Cu2+ [cytosol] + H+ [cytosol] | several | - | DESAF_RS18655 and DESAF_RS04625 and DESAF_RS09720 and DESAF_RS12790 | -
Copper-transporting ATPase | H2O [cytosol] + ATP [cytosol] + Cu2+ [cytosol] → ADP [cytosol] + Phosphate [cytosol] + Cu2+ [extracellular space] + H+ [cytosol] | several | 3.6.3.-, 3.6.3.4, 3.A.3.-.- | DESAF_RS12790 and DESAF_RS04625 and DESAF_RS09720 and DESAF_RS18655 | -
Mg2+-importing ATPase | H2O [cytosol] + ATP [cytosol] + Mg [extracellular space] → ADP [cytosol] + Phosphate [cytosol] + H+ [cytosol] + Mg [cytosol] | several | 3.6.3.2, 7.2.2.m | - | -
magnesium transport in/out via permease (no H+) | Mg [cytosol] ⇌ Mg [extracellular space] | several | 1.A.35.-.- | DESAF_RS07100 | -